Transport, extracellular in an organism or community that the file does not name
Subsystem of bin_5_unicycler (gzampieri/coco_paper), a genome-scale metabolic model of an organism or community that the file does not name. It holds 20 reactions and 11 genes.
The model file names no subsystems; reactions are grouped by the subsystem or pathway that their identifiers have in BiGG, VMH, KEGG or MetaCyc, so a group may be only a fragment of its pathway.

- Acetaldehyde [extracellular space] <-> Acetaldehyde [cytosol]. Acetaldehyde reversible transport, spontaneous (no gene).
- D Arabinose [extracellular space] <-> D Arabinose [cytosol]. D arabinose reversible transport, no gene assigned.
- CO2 [extracellular space] <-> CO2 [cytosol]. CO2 transporter via diffusion, spontaneous (no gene).
- ATP [cytosol] + H2O [cytosol] + Meso-2,6-Diaminoheptanedioate [extracellular space] -> Meso-2,6-Diaminoheptanedioate [cytosol] + ADP [cytosol] + H+ [cytosol] + Phosphate [cytosol]. M-diaminopimelic acid ABC transport, no gene assigned.
- H+ [extracellular space] + D-Lactate [extracellular space] <-> H+ [cytosol] + D-Lactate [cytosol]. D lactate transport via proton symport, encoded by bin_5_unicycler__1_458.
- ATP [cytosol] + H2O [cytosol] + Deoxyribose [extracellular space] -> ADP [cytosol] + H+ [cytosol] + Phosphate [cytosol] + Deoxyribose [cytosol]. Deoxyribose transport via ABC system, encoded by bin_5_unicycler__1_1597.
- Ethanolamine [extracellular space] <-> Ethanolamine [cytosol]. Ethanolamine transport via diffusion  extracellular, no gene assigned.
- Glycolate [extracellular space] + H+ [extracellular space] <-> Glycolate [cytosol] + H+ [cytosol]. Glycolate transport via proton symport, reversible, encoded by bin_5_unicycler__1_458.
- H2O [extracellular space] <-> H2O [cytosol]. H2O transport via diffusion, spontaneous (no gene).
- Hydrogen sulfide [extracellular space] <-> Hydrogen sulfide [cytosol]. H2St, spontaneous (no gene).
- H+ [extracellular space] + Potassium [extracellular space] -> H+ [cytosol] + Potassium [cytosol]. Potassium reversible transport  via proton symport, encoded by bin_5_unicycler__1_1117 or bin_5_unicycler__1_1383 or bin_5_unicycler__1_316.
- H+ [extracellular space] + L-Lactate [extracellular space] <-> H+ [cytosol] + L-Lactate [cytosol]. L lactate reversible transport via proton symport, encoded by bin_5_unicycler__1_458.
- Sodium [cytosol] + H+ [extracellular space] -> H+ [cytosol] + Sodium [extracellular space]. Sodium proton antiporter  HNA is 11, encoded by bin_5_unicycler__1_166 or bin_5_unicycler__1_54.
- Ammonium [extracellular space] <-> Ammonium [cytosol]. Ammonia reversible transport, encoded by bin_5_unicycler__1_1491 (can also be spontaneous).
- Nitric oxide [extracellular space] <-> Nitric oxide [cytosol]. NO transport (diffusion), no gene assigned.
- O2 [extracellular space] <-> O2 [cytosol]. O2 transport  diffusion, spontaneous (no gene).
- H+ [extracellular space] + Phosphate [extracellular space] <-> H+ [cytosol] + Phosphate [cytosol]. Phosphate reversible transport via symport, encoded by bin_5_unicycler__1_1391 or bin_5_unicycler__1_1805 or bin_5_unicycler__1_401.
- Ornithine [cytosol] + Putrescine [extracellular space] <-> Putrescine [cytosol] + Ornithine [extracellular space]. Putrescine/ornithine antiporter, no gene assigned.
- Spermidine [cytosol] + H+ [extracellular space] -> H+ [cytosol] + Spermidine [extracellular space]. Spermidine transport out via proton antiport, no gene assigned.
- Xanthine [extracellular space] <-> Xanthine [cytosol]. Xanthine reversible transport, no gene assigned.

Genes: bin_5_unicycler__1_458, bin_5_unicycler__1_1597, bin_5_unicycler__1_1117, bin_5_unicycler__1_1383, bin_5_unicycler__1_316, bin_5_unicycler__1_166, bin_5_unicycler__1_54, bin_5_unicycler__1_1491, bin_5_unicycler__1_1391, bin_5_unicycler__1_1805, bin_5_unicycler__1_401